AGORA2 Acinetobacter baumannii TYTH 1, a genome-scale metabolic model of Acinetobacter baumannii TYTH 1: subsystems with one or two reactions

Polycyclic aromatic hydrocarbon degradation
- 1-Hydroxy-2-naphthoate + 2 H+ + NADH + O2 => 1,2-Naphthalenediol + CO2 + H2O + NAD+ in the cytosol. Salicylate hydroxylase (EC 1.14.13.1), encoded by M3Q_RS00470.
- H+ + NADH + O2 + Salicylic acid, o-Hydroxybenzoic acid => Catechol + CO2 + H2O + NAD+ in the cytosol. salicylate,NADH:oxygen oxidoreductase (1-hydroxylating, decarboxylating) (EC 1.14.13.1), encoded by M3Q_RS00470.

Carbon fixation pathways in prokaryotes
- 3-hydroxypropanoyl-CoA(4-) <=> H2O + acryloyl-CoA(4-) in the cytosol. 3-Hydroxypropionyl-CoA hydro-lyase, encoded by M3Q_RS01705 or M3Q_RS15425 or M3Q_RS02865 or M3Q_RS08855 or M3Q_RS06335 or M3Q_RS04170.

Aminobenzoate degradation
- 4-nitrophenyl phosphate(2-) + H2O => H+ + phosphate + 4-Hydroxynitrobenzene, p-Nitrophenol in the cytosol. 4-Nitrophenyl phosphate phosphohydrolase (EC 3.1.3.1, 3.1.3.2, 3.1.3.41), encoded by M3Q_RS03655.

Phosphonate and phosphinate metabolism
- (2-Aminoethyl)phosphonate + Pyruvate => L-alanine + Phosphonoacetaldehyde in the cytosol. 2 aminoethylphosphonate pyruvate transaminase (EC 2.6.1.37), encoded by M3Q_RS08825.

Ascorbate and aldarate metabolism
- L-Arabinonate <=> 2-Dehydro-3-deoxy-L-pentonate + H2O in the cytosol. L-Arabinonate hydro-lyase (EC 4.2.1.25), encoded by M3Q_RS11640.

Nucleotide sugar metabolism
- dTTP + D-Glucose 1-phosphate + H+ => dTDP-glucose(2-) + Diphosphate in the cytosol. Glucose-1-Phosphate Thymidylyltransferase (EC 2.7.7.24), encoded by M3Q_RS01445.
- dTDP-glucose(2-) => dTDP-4-dehydro-6-deoxy-alpha-D-glucose(2-) + H2O in the cytosol. DTDPglucose 4, 6-Dehydratase (EC 4.2.1.46), encoded by M3Q_RS01440.

Galactose metabolism
- D-Glucose 1-phosphate + H+ + UTP <=> Diphosphate + UDPglucose in the cytosol. UTP-Glucose-1-Phosphate Uridylyltransferase (EC 2.7.7.9), encoded by M3Q_RS01505.
- UDPglucose <=> UDP-D-galactose(2-) in the cytosol. UDPglucose 4-Epimerase (EC 5.1.3.2), encoded by M3Q_RS12425 or M3Q_RS01520.

tRNA Charging
- L-Glutamyl-tRNA(Glu) + H+ + NADPH => L-Glutamate 1-semialdehyde + NADP+ + tRNA (Glu) in the cytosol. glutamyl-tRNA reductase (EC 1.2.1.70), encoded by M3Q_RS05320.
- ATP + L-glutamate + tRNA (Glu) => AMP + L-Glutamyl-tRNA(Glu) + Diphosphate in the cytosol. Glutamyl-tRNA synthetase (EC 6.1.1.17), encoded by M3Q_RS18445.

Miscellaneous
- CO2 + H2O <=> H+ + Bicarbonate in the cytosol. Carboxylic Acid Dissociation (EC 4.2.1.1), encoded by M3Q_RS06545 or M3Q_RS18555 or M3Q_RS18590.

Biosynthesis of siderophore group nonribosomal peptides
- H2O + Isochorismate => 2,3-Dihydro-2,3-dihydroxybenzoate + Pyruvate in the cytosol. isochorismatase (EC 3.3.2.1), encoded by M3Q_RS00215.

Transport, extracellular
- H+ + Indolepyruvate <=> CO2 + indol-3-ylacetaldehyde in the cytosol. Indole-3-pyruvate decarboxylase (EC 4.1.1.43, 4.1.1.74), encoded by M3Q_RS14945.

Aminophosphonate metabolism
- H2O + Phosphonoacetaldehyde => Acetaldehyde + phosphate in the cytosol. phosphonoacetaldehyde hydrolase (EC 3.11.1.1), encoded by M3Q_RS08830.

Oxidative phosphorylation
- H2O + Diphosphate => H+ + 2 phosphate in the cytosol. Inorganic Diphosphatase (EC 3.6.1.1), encoded by M3Q_RS02195.

Starch and sucrose metabolism
- D-Glucose 6-phosphate + UDPglucose => H+ + alpha,alpha-Trehalose 6-phosphate + UDP in the cytosol. alpha,alpha-trehalose-phosphate synthase (UDP-forming) (EC 2.4.1.15), encoded by M3Q_RS05150.
- H2O + alpha,alpha-Trehalose 6-phosphate => phosphate + Trehalose in the cytosol. trehalose-phosphatase (EC 3.1.3.12), encoded by M3Q_RS05155.